One subsystem of AGORA2 Enterococcus faecium E4389, a genome-scale metabolic model of Enterococcus faecium E4389, version 2.01: 57 reactions and 26 genes.

1. CDP-glycerol polyglycerophosphate glycerophosphotransferase
   N-Acetyl-beta-D-mannosaminyl-1,4-N-acetyl-D- glucosaminyldiphosphoundecaprenol + 45 CDPglycerol <=> 45 CMP + 45 H+ + Prenol-45n teichoic acid  (cytosol)

2. D-alanine-polyphosphoribitol ligase
   45 D-alanine + 45 ATP + Prenol-45n teichoic acid => 45 AMP + 45 H2O + 45 Diphosphate + Prenol-45n teichoic acid-alanine substituted  (cytosol)
   Genes: OM9_RS09825 and (OM9_RS09805 or OM9_RS09810) and OM9_RS09815 and OM9_RS09820

3. Teichoic acid D-alanine substituted export
   Peptidoglycan polymer (n-1 subunits) + Prenol-45n teichoic acid-alanine substituted <=> glycerol teichoic acid (n=45), linked, D-ala substituted + Undecaprenyl phosphate  (cytosol)
   Genes: OM9_RS10520 and (OM9_RS12775 or OM9_RS10525)

4. UDP-N-acetylglucosamine:undecaprenylphosphate N-acetylglucosamine -1-phosphate transferase, EC 2.7.8.33
   UDP-N-acetyl-alpha-D-glucosamine(2-) + Undecaprenyl phosphate => UMP + Undecaprenyl diphospho N-acetyl-glucosamine  (cytosol)
   Genes: OM9_RS10470

5. Minor teichoic acid synthesis (n=30)
   H2O + 30 UDP-N-acetyl-D-galactosamine(2-) + 30 UDPglucose <=> minor teichoic acid (acetylgalactosamine glucose phosphate, n=30) + 30 UDP + 30 UMP  (cytosol)

6. phospho-N-acetylmuramoyl-pentapeptide-transferase (gamma-glutamate), EC 2.7.8.13
   UDP-N-acetylmuramoyl-L-alanyl-gamma-D-glutamyl-L-lysyl-D-alanyl-D-alanine + Undecaprenyl phosphate => Undecaprenyl-diphospho-N-acetylmuramoyl-L-alanyl-gamma-D-glutamyl-L-lysyl-D-alanyl-D-alanine + UMP  (cytosol)
   Genes: OM9_RS10020

7. UDP-N-acetylglucosamine-N-acetylmuramyl-(pentapeptide)pyrophosphoryl-undecaprenol N-acetylglucosamine transferase, EC 2.4.1.227
   Undecaprenyl-diphospho-N-acetylmuramoyl-L-alanyl-gamma-D-glutamyl-L-lysyl-D-alanyl-D-alanine + UDP-N-acetyl-alpha-D-glucosamine(2-) => H+ + Undecaprenyl-diphospho-N-acetylmuramoyl-(N-acetylglucosamine)-L-alanyl-gamma-D-glutamyl-L-lysyl-D-alanyl-D-alanine + UDP  (cytosol)
   Genes: OM9_RS10030

8. glutamine synthetase (uaaGgla), EC 6.3.1.2
   ATP + Ammonium + Undecaprenyl-diphospho-N-acetylmuramoyl-(N-acetylglucosamine)-L-alanyl-gamma-D-glutamyl-L-lysyl-D-alanyl-D-alanine => ADP + H+ + phosphate + Undecaprenyl-diphospho-N-acetylmuramoyl-(N-acetylglucosamine)-L-alanyl-D-isoglutaminyl-L-lysyl-D-alanyl-D-alanine  (cytosol)
   Genes: OM9_RS09640

9. phospho-N-acetylmuramoyl-pentapeptide-transferase (meso-2,6-diaminopimelate), EC 2.7.8.13
   Undecaprenyl phosphate + UDP-N-acetylmuramoyl-L-alanyl-D-glutamyl-meso-2,6-diaminopimeloyl-D-alanyl-D-alanine => Undecaprenyl-diphospho-N-acetylmuramoyl-L-alanyl-D-glutamyl-meso-2,6-diaminopimeloyl-D-alanyl-D-alanine + UMP  (cytosol)
   Genes: OM9_RS10020

10. UDP-N-acetylglucosamine-N-acetylmuramyl-(pentapeptide)pyrophosphoryl-undecaprenol N-acetylglucosamine transferase, EC 2.4.1.227
   UDP-N-acetyl-alpha-D-glucosamine(2-) + Undecaprenyl-diphospho-N-acetylmuramoyl-L-alanyl-D-glutamyl-meso-2,6-diaminopimeloyl-D-alanyl-D-alanine => H+ + Undecaprenyl-diphospho-N-acetylmuramoyl-(N-acetylglucosamine)-L-ala-D-glu-meso-2,6-diaminopimeloyl-D-ala-D-ala + UDP  (cytosol)
   Genes: OM9_RS10030

11. glutamine synthetase (uaagmda), EC 6.3.1.2
   ATP + Ammonium + Undecaprenyl-diphospho-N-acetylmuramoyl-(N-acetylglucosamine)-L-ala-D-glu-meso-2,6-diaminopimeloyl-D-ala-D-ala => ADP + H+ + phosphate + Undecaprenyl-diphospho-N-acetylmuramoyl-(N-acetylglucosamine)-L-alanyl-D-glutaminyl-meso-2,6-diaminopimeloyl-D-alanyl-D-alanine  (cytosol)
   Genes: OM9_RS09640

12. Peptidoglycan subunit synthesis
   Peptidoglycan polymer (n-1 subunits) + H+ + Undecaprenyl-diphospho-N-acetylmuramoyl-(N-acetylglucosamine)-L-ala-D-glu-meso-2,6-diaminopimeloyl-D-ala-D-ala => Peptidoglycan polymer (n subunits) + CO2 + Undecaprenyl diphosphate  (cytosol)
   Genes: OM9_RS04995 or OM9_RS16635 or OM9_RS13955

13. undecaprenyl-diphosphatase, EC 3.6.1.27
   H2O + Undecaprenyl diphosphate => H+ + phosphate + Undecaprenyl phosphate  (cytosol)
   Genes: OM9_RS04645

14. Teichoic acid glucose substituted export
   Peptidoglycan polymer (n-1 subunits) + Prenol-45n teichoic acid-glucose substituted <=> glycerol teichoic acid (n=45), linked, glucose substituted + Undecaprenyl phosphate  (cytosol)
   Genes: (OM9_RS10525 or OM9_RS12775) and OM9_RS10520

15. Teichoic acid unsubstituted export
   Peptidoglycan polymer (n-1 subunits) + Prenol-45n teichoic acid <=> glycerol teichoic acid (n=45), linked, unsubstituted + Undecaprenyl phosphate  (cytosol)
   Genes: OM9_RS10520 and (OM9_RS12775 or OM9_RS10525)

16. Polyglycerol-phosphate alpha-glucosyltransferase
   Prenol-45n teichoic acid + 45 UDPglucose <=> 45 H+ + Prenol-45n teichoic acid-glucose substituted + 45 UDP  (cytosol)

17. glucosamine-1-phosphate N-acetyltransferase, EC 2.3.1.157
   Acetyl-CoA + D-Glucosamine 1-phosphate => N-Acetyl-D-glucosamine 1-phosphate + CoA + H+  (cytosol)
   Genes: 1138934.3.2278_5_4.peg

18. glutamine synthetase (uaaAgld), EC 6.3.1.2
   ATP + Ammonium + Undecaprenyl-diphospho-N-acetylmuramoyl-(N-acetylglucosamine)-L-alanyl-D-glutamyl-L-lysyl-D-alanyl-D-alanine => ADP + H+ + phosphate + Undecaprenyl-diphospho-N-acetylmuramoyl-(N-acetylglucosamine)-L-alanyl-D-glutaminyl-L-lysyl-D-alanyl-D-alanine  (cytosol)
   Genes: OM9_RS09640

19. Hexadecanoyl(palmitoyl)-glycerol-3-phosphate O-acyltransferase
   Glycerol 3-phosphate + fa6coa,Iso-C16:0 CoA Isohexadecanoyl-CoA <=> 1-hexadecanoyl-sn-glycerol 3-phosphate + CoA  (cytosol)
   Genes: OM9_RS04120 and OM9_RS11775

20. isoheptadecanoyl-UDP-glucosyltransferase (monoglucosyl)
   1,2-Diisoheptadecanoyl-sn-glycerol + UDPglucose <=> H+ + Monoglucosyl-1,2 diisoheptadecanoylglycerol + UDP  (cytosol)

21. isoheptadecanoyl-UDP-glucosyltransferase (diglucosyl)
   Monoglucosyl-1,2 diisoheptadecanoylglycerol + UDPglucose <=> Diglucosyl-1,2 diisoheptadecanoylglycerol + H+ + UDP  (cytosol)

22. isoheptadecanoyl-lipoteichoic acid synthesis (n=24), linked, unsubstituted, EC 2.7.8.12
   24 CDPglycerol + Diglucosyl-1,2 diisoheptadecanoylglycerol <=> 24 CMP + 24 H+ + Isoheptadecanoyllipoteichoic acid (n=24), linked, unsubstituted  (cytosol)

23. Isoheptadecanoyl-lipoteichoic acid synthesis n=24 linked glucose substituted
   Isoheptadecanoyllipoteichoic acid (n=24), linked, unsubstituted + 24 UDPglucose <=> 24 H+ + Isoheptadecanoyllipoteichoic acid (n=24), linked, glucose substituted + 24 UDP  (cytosol)

24. Isoheptadecanoyl-lipoteichoic acid synthesis n=24 unlinked D-alanine substituted
   24 D-alanine + 24 ATP + Isoheptadecanoyllipoteichoic acid (n=24), linked, unsubstituted => 24 AMP + 24 H2O + Isoheptadecanoyllipoteichoic acid (n=24), linked, D-alanine substituted + 24 Diphosphate  (cytosol)
   Genes: OM9_RS09825

25. isoheptadecanoyl-lipoteichoic acid synthesis (n=24), linked, N-acetylglucosamine substituted, EC 2.7.8.-
   Isoheptadecanoyllipoteichoic acid (n=24), linked, unsubstituted + 24 UDP-N-acetyl-alpha-D-glucosamine(2-) <=> 24 H+ + Isoheptadecanoyllipoteichoic acid (n=24), linked, N-acetyl-D-glucosamine + 24 UDP  (cytosol)
   Genes: OM9_RS10470

26. phosphoglucosamine mutase, EC 5.4.2.10
   D-Glucosamine 1-phosphate <=> D-Glucosamine 6-phosphate  (cytosol)
   Genes: 1138934.3.663_3.peg or 1138934.3.859_3.peg

27. Stearoyl-glycerol-3-phosphate O-acyltransferase
   Glycerol 3-phosphate + Stearoyl-CoA (n-C18:0CoA) => 1-octadecanoyl-sn-glycerol 3-phosphate + CoA  (cytosol)
   Genes: OM9_RS04120 and OM9_RS11775

28. Stearoyl-UDP-glucosyltransferase monoglucosyl
   1,2-Diacyl-sn-glycerol (dioctadecanoyl, n-C18:0) + UDPglucose => H+ + Monoglucosyl-1,2 distearoylglycerol + UDP  (cytosol)

29. Stearoyl-UDP-glucosyltransferase diglucosyl
   Monoglucosyl-1,2 distearoylglycerol + UDPglucose => Diglucosyl-1,2 distearoylglycerol + H+ + UDP  (cytosol)

30. stearoyl-lipoteichoic acid synthesis (n=24), linked, unsubstituted, EC 2.7.8.12
   24 CDPglycerol + Diglucosyl-1,2 distearoylglycerol <=> 24 CMP + 24 H+ + Stearoyllipoteichoic acid (n=24), linked, unsubstituted  (cytosol)

31. Stearoyl-lipoteichoic acsd synthesis n=24 linked glucose substituted
   Stearoyllipoteichoic acid (n=24), linked, unsubstituted + 24 UDPglucose <=> 24 H+ + Stearoyllipoteichoic acid (n=24), linked, glucose substituted + 24 UDP  (cytosol)

32. Stearoyl-lipoteichoic acid synthesis n=24 unlinked D-alanine substituted
   24 D-alanine + 24 ATP + Stearoyllipoteichoic acid (n=24), linked, unsubstituted => 24 AMP + 24 H2O + 24 Diphosphate + Stearoyllipoteichoic acid (n=24), linked, D-alanine substituted  (cytosol)
   Genes: OM9_RS09825

33. stearoyl-lipoteichoic acid synthesis (n=24), linked, N-acetylglucosamine substituted, EC 2.7.8.-
   Stearoyllipoteichoic acid (n=24), linked, unsubstituted + 24 UDP-N-acetyl-alpha-D-glucosamine(2-) <=> 24 H+ + Stearoyllipoteichoic acid (n=24), linked, N-acetyl-D-glucosamine + 24 UDP  (cytosol)
   Genes: OM9_RS10470

34. Tetradecanoyl-CoA(myristoyl)-glycerol-3-phosphate O-acyltransferase
   Glycerol 3-phosphate + Tetradecanoyl-CoA (n-C14:0CoA) <=> 1-tetradecanoyl-sn-glycerol 3-phosphate + CoA  (cytosol)
   Genes: OM9_RS11775 and OM9_RS04120

35. DTDP-4-Dehydrorhamnose 3, 5-Epimerase, EC 5.1.3.13
   dTDP-4-dehydro-6-deoxy-alpha-D-glucose(2-) => dTDP-4-dehydro-6-deoxy-L-mannose(2-)  (cytosol)
   Genes: OM9_RS10495

36. anteisoheptadecanoyl-lipoteichoic acid synthesis (n=24), linked, unsubstituted, EC 2.7.8.12
   24 CDPglycerol + Diglucosyl-1,2 dianteisoheptadecanoylglycerol <=> Anteisoheptadecanoyllipoteichoic acid (n=24), linked, unsubstituted + 24 CMP + 24 H+  (cytosol)

37. Anteisoheptadecanoyl-lipoteichoic acid synthesis n=24 linked glucose substituted
   Anteisoheptadecanoyllipoteichoic acid (n=24), linked, unsubstituted + 24 UDPglucose <=> Anteisoheptadecanoyllipoteichoic acid (n=24), linked, glucose substituted + 24 H+ + 24 UDP  (cytosol)

38. Anteisoheptadecanoyl-lipoteichoic acid synthesis n=24 unlinked D-alanine substituted
   Anteisoheptadecanoyllipoteichoic acid (n=24), linked, unsubstituted + 24 D-alanine + 24 ATP => Anteisoheptadecanoyllipoteichoic acid (n=24), linked, D-alanine substituted + 24 AMP + 24 H2O + 24 Diphosphate  (cytosol)
   Genes: OM9_RS09825

39. anteisoheptadecanoyl-lipoteichoic acid synthesis (n=24), linked, N-acetylglucosamine substituted, EC 2.7.8.-
   Anteisoheptadecanoyllipoteichoic acid (n=24), linked, unsubstituted + 24 UDP-N-acetyl-alpha-D-glucosamine(2-) <=> Anteisoheptadecanoyllipoteichoic acid (n=24), linked, N-acetyl-D-glucosamine + 24 H+ + 24 UDP  (cytosol)
   Genes: OM9_RS10470

40. Myristoyl-lipoteichoic acid synthesis n=24 unlinked D-alanine substituted
   24 D-alanine + 24 ATP + Myristoyllipoteichoic acid (n=24), linked, unsubstituted => 24 AMP + 24 H2O + Myristoyllipoteichoic acid (n=24), linked, D-alanine substituted + 24 Diphosphate  (cytosol)
   Genes: OM9_RS09825

41. Palmitoyl-lipoteichoic acid synthesis n=24 unlinked D-alanine substituted
   24 D-alanine + 24 ATP + Palmitoyllipoteichoic acid (n=24), linked, unsubstituted => 24 AMP + 24 H2O + Palmitoyllipoteichoic acid (n=24), linked, D-alanine substituted + 24 Diphosphate  (cytosol)
   Genes: OM9_RS09825

42. Anteisopentadecanoyl-lipoteichoic acid synthesis n=24 unlinked D-alanine substituted
   Anteisopentadecanoyllipoteichoic acid (n=24), linked, unsubstituted + 24 D-alanine + 24 ATP => Anteisopentadecanoyllipoteichoic acid (n=24), linked, D-alanine substituted + 24 AMP + 24 H2O + 24 Diphosphate  (cytosol)
   Genes: OM9_RS09825

43. Isotetradecanoyl-lipoteichoic acid synthesis n=24 unlinked D-alanine substituted
   24 D-alanine + 24 ATP + Isotetradecanoyllipoteichoic acid (n=24), linked, unsubstituted => 24 AMP + 24 H2O + Isotetradecanoyllipoteichoic acid (n=24), linked, D-alanine substituted + 24 Diphosphate  (cytosol)
   Genes: OM9_RS09825

44. Isopentadecanoyl-lipoteichoic acid synthesis n=24 unlinked D-alanine substituted
   24 D-alanine + 24 ATP + Isopentadecanoyllipoteichoic acid (n=24), linked, unsubstituted => 24 AMP + 24 H2O + Isopentadecanoyllipoteichoic acid (n=24), linked, D-alanine substituted + 24 Diphosphate  (cytosol)
   Genes: OM9_RS09825

45. Isohexadecanoyl-lipoteichoic acid synthesis n=24 unlinked D-alanine substituted
   24 D-alanine + 24 ATP + Isohexadecanoyllipoteichoic acid (n=24), linked, unsubstituted => 24 AMP + 24 H2O + Isohexadecanoyllipoteichoic acid (n=24), linked, D-alanine substituted + 24 Diphosphate  (cytosol)
   Genes: OM9_RS09825

46. myristoyl-lipoteichoic acid synthesis (n=24), linked, N-acetylglucosamine substituted, EC 2.7.8.-
   Myristoyllipoteichoic acid (n=24), linked, unsubstituted + 24 UDP-N-acetyl-alpha-D-glucosamine(2-) <=> 24 H+ + Myristoyllipoteichoic acid (n=24), linked, N-acetyl-D-glucosamine + 24 UDP  (cytosol)
   Genes: OM9_RS10470

47. palmitoyl-lipoteichoic acid synthesis (n=24), linked, N-acetylglucosamine substituted, EC 2.7.8.-
   Palmitoyllipoteichoic acid (n=24), linked, unsubstituted + 24 UDP-N-acetyl-alpha-D-glucosamine(2-) <=> 24 H+ + Palmitoyllipoteichoic acid (n=24), linked, N-acetyl-D-glucosamine + 24 UDP  (cytosol)
   Genes: OM9_RS10470

48. anteisopentadecanoyl-lipoteichoic acid synthesis (n=24), linked, N-acetylglucosamine substituted, EC 2.7.8.-
   Anteisopentadecanoyllipoteichoic acid (n=24), linked, unsubstituted + 24 UDP-N-acetyl-alpha-D-glucosamine(2-) <=> Anteisopentadecanoyllipoteichoic acid (n=24), linked, N-acetyl-D-glucosamine + 24 H+ + 24 UDP  (cytosol)
   Genes: OM9_RS10470

49. isotetradecanoyl-lipoteichoic acid synthesis (n=24), linked, N-acetylglucosamine substituted, EC 2.7.8.-
   Isotetradecanoyllipoteichoic acid (n=24), linked, unsubstituted + 24 UDP-N-acetyl-alpha-D-glucosamine(2-) <=> 24 H+ + Isotetradecanoyllipoteichoic acid (n=24), linked, N-acetyl-D-glucosamine + 24 UDP  (cytosol)
   Genes: OM9_RS10470

50. isopentadecanoyl-lipoteichoic acid synthesis (n=24), linked, N-acetylglucosamine substituted, EC 2.7.8.-
   Isopentadecanoyllipoteichoic acid (n=24), linked, unsubstituted + 24 UDP-N-acetyl-alpha-D-glucosamine(2-) <=> 24 H+ + Isopentadecanoyllipoteichoic acid (n=24), linked, N-acetyl-D-glucosamine + 24 UDP  (cytosol)
   Genes: OM9_RS10470

51. isohexadecanoyl-lipoteichoic acid synthesis (n=24), linked, N-acetylglucosamine substituted, EC 2.7.8.-
   Isohexadecanoyllipoteichoic acid (n=24), linked, unsubstituted + 24 UDP-N-acetyl-alpha-D-glucosamine(2-) <=> 24 H+ + Isohexadecanoyllipoteichoic acid (n=24), linked, N-acetyl-D-glucosamine + 24 UDP  (cytosol)
   Genes: OM9_RS10470

52. UDP-N-acetylenolpyruvoylglucosamine reductase, EC 1.1.1.158
   H+ + NADPH + UDP-N-acetyl-3-O-(1-carboxyvinyl)-D-glucosamine => NADP+ + UDP-N-acetylmuramate  (cytosol)
   Genes: OM9_RS09480

53. UDP-N-acetylmuramoyl-L-alanine synthetase, EC 6.3.2.8
   L-alanine + ATP + UDP-N-acetylmuramate => ADP + H+ + phosphate + UDP-N-acetylmuramoyl-L-alanine  (cytosol)
   Genes: OM9_RS06330

54. UDP-N-acetylmuramoyl-L-alanyl-D-glutamate synthetase, EC 6.3.2.9
   ATP + D-Glutamate + UDP-N-acetylmuramoyl-L-alanine => ADP + H+ + phosphate + UDP-N-acetylmuramoyl-L-alanyl-D-glutamate  (cytosol)
   Genes: OM9_RS10025

55. UDP-N-acetylmuramoyl-L-alanyl-D-glutamyl-meso-2,6-diaminopimelate synthetase, EC 6.3.2.13
   meso-2,6-Diaminoheptanedioate + ATP + UDP-N-acetylmuramoyl-L-alanyl-D-glutamate => ADP + H+ + phosphate + UDP-N-acetylmuramoyl-L-alanyl-D-gamma-glutamyl-meso-2,6-diaminopimelate  (cytosol)

56. UDP-N-acetylmuramoyl-L-alanyl-D-glutamyl-meso-2,6-diaminopimeloyl-D-alanyl-D-alanine synthetase, EC 6.3.2.15
   D-Alanyl-D-alanine + ATP + UDP-N-acetylmuramoyl-L-alanyl-D-gamma-glutamyl-meso-2,6-diaminopimelate => ADP + H+ + phosphate + UDP-N-acetylmuramoyl-L-alanyl-D-glutamyl-meso-2,6-diaminopimeloyl-D-alanyl-D-alanine  (cytosol)

57. Undecaprenyl diphosphate synthase, EC 2.5.1.31
   Farnesyl diphosphate + 8 Isopentenyl diphosphate => 8 Diphosphate + Undecaprenyl diphosphate  (cytosol)
   Genes: OM9_RS06870

Subsystem: Cell wall biosynthesis